PWY1 in Diaphorobacter nitroreducens
Subsystem of Diaphorobacter-nitroreducens (paromita98/RECONSTRUCTION-OF-GENOME-SCALE-METABOLIC-MODEL), a genome-scale metabolic model of Diaphorobacter nitroreducens. It holds 4 reactions and 9 genes.

1. Ferrocytochrome-c:oxygen oxidoreductase (rxn00058_c0), EC 1.9.3.1
   4 H+ + O2 + 4 Cytochrome c2+ => 2 H2O + 4 Cytochrome c3+  (cytosol)
   Genes: (NZ_CP016278_1_2137482_2136853 or NZ_CP016278_1_3944534_3945625) and (NZ_CP016278_1_2138941_2137544 or NZ_CP016278_1_3945733_3947292 or NZ_CP016278_1_521306_519336) and NZ_CP016278_1_3948390_3949202

2. Ferrocytochrome c2:oxygen oxidoreductase (rxn05771_c0), EC 1.9.3.1
   8 H+ [cytosol] + O2 [cytosol] + 4 Ferrocytochrome c2 [cytosol] => 2 H2O [cytosol] + 4 H+ [extracellular space] + 4 Ferricytochrome c2 [cytosol]
   Genes: (NZ_CP016278_1_2137482_2136853 or NZ_CP016278_1_3944459_3945619) and (NZ_CP016278_1_2138941_2137544 or NZ_CP016278_1_3945742_3947292 or NZ_CP016278_1_521336_519348) and NZ_CP016278_1_3948390_3949202

3. cytochrome-c oxidase (H+/e- = 2) (rxn10043_c0), EC 1.9.3.1
   6 H+ [cytosol] + 0.5 O2 [cytosol] + 2 Cytochrome c2+ [cytosol] => H2O [cytosol] + 2 Cytochrome c3+ [cytosol] + 4 H+ [extracellular space]
   Genes: (NZ_CP016278_1_2137482_2136853 or NZ_CP016278_1_3944459_3945619) and (NZ_CP016278_1_2138941_2137544 or NZ_CP016278_1_3945742_3947292 or NZ_CP016278_1_521336_519348) and NZ_CP016278_1_3948390_3949202

4. cytochrome-c oxidase (2 protons translocated) (rxn13688_c0), EC 1.9.3.1
   4 H+ [cytosol] + 0.5 O2 [cytosol] + 2 Cytochrome c2+ [cytosol] => H2O [cytosol] + 2 Cytochrome c3+ [cytosol] + 2 H+ [extracellular space]
   Genes: (NZ_CP016278_1_2137482_2136853 or NZ_CP016278_1_3944459_3945619) and (NZ_CP016278_1_2138941_2137544 or NZ_CP016278_1_3945742_3947292 or NZ_CP016278_1_521336_519348) and NZ_CP016278_1_3948390_3949202

Genes: NZ_CP016278_1_2137482_2136853, NZ_CP016278_1_3944534_3945625, NZ_CP016278_1_2138941_2137544, NZ_CP016278_1_3945733_3947292, NZ_CP016278_1_521306_519336, NZ_CP016278_1_3948390_3949202, NZ_CP016278_1_3944459_3945619, NZ_CP016278_1_3945742_3947292, NZ_CP016278_1_521336_519348